Reactions with no subsystem in Escherichia coli str. K-12 substr. MG1655 (part 20 of 92)
Subsystem of iML1515_TRBA (SchubertP/DeleteriousGenes), a genome-scale metabolic model of Escherichia coli str. K-12 substr. MG1655. It holds 7191 reactions and 153 genes.

reaction | equation | compartment | EC | gene rule | PMID
forward use variable for PLIPA2E120pp | 1000 flux forward coupling for R_PLIPA2E120pp → 1000 ∆rG' forward coupling for R_PLIPA2E120pp | cytosol | - | - | -
transformed Gibbs energy of reaction for PLIPA2E120pp | ∆rG' for R_PLIPA2E120pp ⇌ ∆rG' forward coupling for R_PLIPA2E120pp | cytosol | - | - | -
forward use variable for PLIPA2G141pp | 1000 flux forward coupling for R_PLIPA2G141pp → 1000 ∆rG' forward coupling for R_PLIPA2G141pp | cytosol | - | - | -
transformed Gibbs energy of reaction for PLIPA2G141pp | ∆rG' for R_PLIPA2G141pp ⇌ ∆rG' forward coupling for R_PLIPA2G141pp | cytosol | - | - | -
forward use variable for MLTGY4pp | 1000 flux forward coupling for R_MLTGY4pp → 1000 ∆rG' forward coupling for R_MLTGY4pp | cytosol | - | - | -
transformed Gibbs energy of reaction for MLTGY4pp | ∆rG' for R_MLTGY4pp ⇌ ∆rG' forward coupling for R_MLTGY4pp | cytosol | - | - | -
forward use variable for PLIPA2G161pp | 1000 flux forward coupling for R_PLIPA2G161pp → 1000 ∆rG' forward coupling for R_PLIPA2G161pp | cytosol | - | - | -
transformed Gibbs energy of reaction for PLIPA2G161pp | ∆rG' for R_PLIPA2G161pp ⇌ ∆rG' forward coupling for R_PLIPA2G161pp | cytosol | - | - | -
forward use variable for LPLIPAL1A120pp | 1000 flux forward coupling for R_LPLIPAL1A120pp → 1000 ∆rG' forward coupling for R_LPLIPAL1A120pp | cytosol | - | - | -
transformed Gibbs energy of reaction for LPLIPAL1A120pp | ∆rG' for R_LPLIPAL1A120pp ⇌ ∆rG' forward coupling for R_LPLIPAL1A120pp | cytosol | - | - | -
forward use variable for LPLIPAL1A140pp | 1000 flux forward coupling for R_LPLIPAL1A140pp → 1000 ∆rG' forward coupling for R_LPLIPAL1A140pp | cytosol | - | - | -
transformed Gibbs energy of reaction for LPLIPAL1A140pp | ∆rG' for R_LPLIPAL1A140pp ⇌ ∆rG' forward coupling for R_LPLIPAL1A140pp | cytosol | - | - | -
forward use variable for PE181abcpp | 1000 flux forward coupling for R_PE181abcpp → 1000 ∆rG' forward coupling for R_PE181abcpp | cytosol | - | - | -
transformed Gibbs energy of reaction for PE181abcpp | ∆rG' for R_PE181abcpp ⇌ ∆rG' forward coupling for R_PE181abcpp | cytosol | - | - | -
forward use variable for 12DGR161tipp | 1000 flux forward coupling for R_12DGR161tipp → 1000 ∆rG' forward coupling for R_12DGR161tipp | cytosol | - | - | -
transformed Gibbs energy of reaction for 12DGR161tipp | ∆rG' for R_12DGR161tipp ⇌ ∆rG' forward coupling for R_12DGR161tipp | cytosol | - | - | -
forward use variable for 12DGR181tipp | 1000 flux forward coupling for R_12DGR181tipp → 1000 ∆rG' forward coupling for R_12DGR181tipp | cytosol | - | - | -
transformed Gibbs energy of reaction for 12DGR181tipp | ∆rG' for R_12DGR181tipp ⇌ ∆rG' forward coupling for R_12DGR181tipp | cytosol | - | - | -
forward use variable for NTP11 | 1000 flux forward coupling for R_NTP11 → 1000 ∆rG' forward coupling for R_NTP11 | cytosol | - | - | -
transformed Gibbs energy of reaction for NTP11 | ∆rG' for R_NTP11 ⇌ ∆rG' forward coupling for R_NTP11 | cytosol | - | - | -
forward use variable for LPLIPAL1A181pp | 1000 flux forward coupling for R_LPLIPAL1A181pp → 1000 ∆rG' forward coupling for R_LPLIPAL1A181pp | cytosol | - | - | -
transformed Gibbs energy of reaction for LPLIPAL1A181pp | ∆rG' for R_LPLIPAL1A181pp ⇌ ∆rG' forward coupling for R_LPLIPAL1A181pp | cytosol | - | - | -
forward use variable for LPLIPAL1E120pp | 1000 flux forward coupling for R_LPLIPAL1E120pp → 1000 ∆rG' forward coupling for R_LPLIPAL1E120pp | cytosol | - | - | -
transformed Gibbs energy of reaction for LPLIPAL1E120pp | ∆rG' for R_LPLIPAL1E120pp ⇌ ∆rG' forward coupling for R_LPLIPAL1E120pp | cytosol | - | - | -
forward use variable for PGSA120 | 1000 flux forward coupling for R_PGSA120 → 1000 ∆rG' forward coupling for R_PGSA120 | cytosol | - | - | -
transformed Gibbs energy of reaction for PGSA120 | ∆rG' for R_PGSA120 ⇌ ∆rG' forward coupling for R_PGSA120 | cytosol | - | - | -
forward use variable for CDAPPA120 | 1000 flux forward coupling for R_CDAPPA120 → 1000 ∆rG' forward coupling for R_CDAPPA120 | cytosol | - | - | -
transformed Gibbs energy of reaction for CDAPPA120 | ∆rG' for R_CDAPPA120 ⇌ ∆rG' forward coupling for R_CDAPPA120 | cytosol | - | - | -
reverse use variable for GTHRDtex | 1000 flux reverse coupling for R_GTHRDtex → 1000 ∆rG' reverse coupling for R_GTHRDtex + simultaneous use for R_GTHRDtex | cytosol | - | - | -
transformed Gibbs energy of reaction for GTHRDtex | ∆rG' for R_GTHRDtex + ∆rG' reverse coupling for R_GTHRDtex ⇌ ∆rG' forward coupling for R_GTHRDtex | cytosol | - | - | -
forward use variable for GTHRDtex | 1000 flux forward coupling for R_GTHRDtex → 1000 ∆rG' forward coupling for R_GTHRDtex + simultaneous use for R_GTHRDtex | cytosol | - | - | -
forward use variable for GTHRDabc2pp | 1000 flux forward coupling for R_GTHRDabc2pp → 1000 ∆rG' forward coupling for R_GTHRDabc2pp | cytosol | - | - | -
transformed Gibbs energy of reaction for GTHRDabc2pp | ∆rG' for R_GTHRDabc2pp ⇌ ∆rG' forward coupling for R_GTHRDabc2pp | cytosol | - | - | -
forward use variable for OMMBLHX3 | 1000 flux forward coupling for R_OMMBLHX3 → 1000 ∆rG' forward coupling for R_OMMBLHX3 | cytosol | - | - | -
transformed Gibbs energy of reaction for OMMBLHX3 | ∆rG' for R_OMMBLHX3 ⇌ ∆rG' forward coupling for R_OMMBLHX3 | cytosol | - | - | -
forward use variable for PSSA120 | 1000 flux forward coupling for R_PSSA120 → 1000 ∆rG' forward coupling for R_PSSA120 | cytosol | - | - | -
transformed Gibbs energy of reaction for PSSA120 | ∆rG' for R_PSSA120 ⇌ ∆rG' forward coupling for R_PSSA120 | cytosol | - | - | -
forward use variable for UM4PL | 1000 flux forward coupling for R_UM4PL → 1000 ∆rG' forward coupling for R_UM4PL | cytosol | - | - | -
transformed Gibbs energy of reaction for UM4PL | ∆rG' for R_UM4PL ⇌ ∆rG' forward coupling for R_UM4PL | cytosol | - | - | -
forward use variable for 2MAHMP | 1000 flux forward coupling for R_2MAHMP → 1000 ∆rG' forward coupling for R_2MAHMP | cytosol | - | - | -
transformed Gibbs energy of reaction for 2MAHMP | ∆rG' for R_2MAHMP ⇌ ∆rG' forward coupling for R_2MAHMP | cytosol | - | - | -
forward use variable for 23DAPPAt2pp | 1000 flux forward coupling for R_23DAPPAt2pp → 1000 ∆rG' forward coupling for R_23DAPPAt2pp | cytosol | - | - | -
transformed Gibbs energy of reaction for 23DAPPAt2pp | ∆rG' for R_23DAPPAt2pp ⇌ ∆rG' forward coupling for R_23DAPPAt2pp | cytosol | - | - | -
forward use variable for NADHPO | 1000 flux forward coupling for R_NADHPO → 1000 ∆rG' forward coupling for R_NADHPO | cytosol | - | - | -
transformed Gibbs energy of reaction for NADHPO | ∆rG' for R_NADHPO ⇌ ∆rG' forward coupling for R_NADHPO | cytosol | - | - | -
reverse use variable for ACOAD7f | 1000 flux reverse coupling for R_ACOAD7f → 1000 ∆rG' reverse coupling for R_ACOAD7f + simultaneous use for R_ACOAD7f | cytosol | - | - | -
transformed Gibbs energy of reaction for ACOAD7f | ∆rG' for R_ACOAD7f + ∆rG' reverse coupling for R_ACOAD7f ⇌ ∆rG' forward coupling for R_ACOAD7f | cytosol | - | - | -
forward use variable for ACOAD7f | 1000 flux forward coupling for R_ACOAD7f → 1000 ∆rG' forward coupling for R_ACOAD7f + simultaneous use for R_ACOAD7f | cytosol | - | - | -
reverse use variable for ACOAD8f | 1000 flux reverse coupling for R_ACOAD8f → 1000 ∆rG' reverse coupling for R_ACOAD8f + simultaneous use for R_ACOAD8f | cytosol | - | - | -
transformed Gibbs energy of reaction for ACOAD8f | ∆rG' for R_ACOAD8f + ∆rG' reverse coupling for R_ACOAD8f ⇌ ∆rG' forward coupling for R_ACOAD8f | cytosol | - | - | -
forward use variable for ACOAD8f | 1000 flux forward coupling for R_ACOAD8f → 1000 ∆rG' forward coupling for R_ACOAD8f + simultaneous use for R_ACOAD8f | cytosol | - | - | -
forward use variable for PLIPA1A120pp | 1000 flux forward coupling for R_PLIPA1A120pp → 1000 ∆rG' forward coupling for R_PLIPA1A120pp | cytosol | - | - | -
transformed Gibbs energy of reaction for PLIPA1A120pp | ∆rG' for R_PLIPA1A120pp ⇌ ∆rG' forward coupling for R_PLIPA1A120pp | cytosol | - | - | -
reverse use variable for ACOAD5f | 1000 flux reverse coupling for R_ACOAD5f → 1000 ∆rG' reverse coupling for R_ACOAD5f + simultaneous use for R_ACOAD5f | cytosol | - | - | -
transformed Gibbs energy of reaction for ACOAD5f | ∆rG' for R_ACOAD5f + ∆rG' reverse coupling for R_ACOAD5f ⇌ ∆rG' forward coupling for R_ACOAD5f | cytosol | - | - | -
forward use variable for ACOAD5f | 1000 flux forward coupling for R_ACOAD5f → 1000 ∆rG' forward coupling for R_ACOAD5f + simultaneous use for R_ACOAD5f | cytosol | - | - | -
forward use variable for PLIPA1A140pp | 1000 flux forward coupling for R_PLIPA1A140pp → 1000 ∆rG' forward coupling for R_PLIPA1A140pp | cytosol | - | - | -
transformed Gibbs energy of reaction for PLIPA1A140pp | ∆rG' for R_PLIPA1A140pp ⇌ ∆rG' forward coupling for R_PLIPA1A140pp | cytosol | - | - | -
forward use variable for PLIPA1A141pp | 1000 flux forward coupling for R_PLIPA1A141pp → 1000 ∆rG' forward coupling for R_PLIPA1A141pp | cytosol | - | - | -
transformed Gibbs energy of reaction for PLIPA1A141pp | ∆rG' for R_PLIPA1A141pp ⇌ ∆rG' forward coupling for R_PLIPA1A141pp | cytosol | - | - | -
forward use variable for PLIPA1A160pp | 1000 flux forward coupling for R_PLIPA1A160pp → 1000 ∆rG' forward coupling for R_PLIPA1A160pp | cytosol | - | - | -
transformed Gibbs energy of reaction for PLIPA1A160pp | ∆rG' for R_PLIPA1A160pp ⇌ ∆rG' forward coupling for R_PLIPA1A160pp | cytosol | - | - | -
forward use variable for PLIPA1A161pp | 1000 flux forward coupling for R_PLIPA1A161pp → 1000 ∆rG' forward coupling for R_PLIPA1A161pp | cytosol | - | - | -
transformed Gibbs energy of reaction for PLIPA1A161pp | ∆rG' for R_PLIPA1A161pp ⇌ ∆rG' forward coupling for R_PLIPA1A161pp | cytosol | - | - | -
forward use variable for PLIPA1A180pp | 1000 flux forward coupling for R_PLIPA1A180pp → 1000 ∆rG' forward coupling for R_PLIPA1A180pp | cytosol | - | - | -
transformed Gibbs energy of reaction for PLIPA1A180pp | ∆rG' for R_PLIPA1A180pp ⇌ ∆rG' forward coupling for R_PLIPA1A180pp | cytosol | - | - | -
forward use variable for LPLIPAL2A120 | 1000 flux forward coupling for R_LPLIPAL2A120 → 1000 ∆rG' forward coupling for R_LPLIPAL2A120 | cytosol | - | - | -
transformed Gibbs energy of reaction for LPLIPAL2A120 | ∆rG' for R_LPLIPAL2A120 ⇌ ∆rG' forward coupling for R_LPLIPAL2A120 | cytosol | - | - | -
reverse use variable for ACOAD3f | 1000 flux reverse coupling for R_ACOAD3f → 1000 ∆rG' reverse coupling for R_ACOAD3f + simultaneous use for R_ACOAD3f | cytosol | - | - | -
transformed Gibbs energy of reaction for ACOAD3f | ∆rG' for R_ACOAD3f + ∆rG' reverse coupling for R_ACOAD3f ⇌ ∆rG' forward coupling for R_ACOAD3f | cytosol | - | - | -
forward use variable for ACOAD3f | 1000 flux forward coupling for R_ACOAD3f → 1000 ∆rG' forward coupling for R_ACOAD3f + simultaneous use for R_ACOAD3f | cytosol | - | - | -
reverse use variable for ACOAD2f | 1000 flux reverse coupling for R_ACOAD2f → 1000 ∆rG' reverse coupling for R_ACOAD2f + simultaneous use for R_ACOAD2f | cytosol | - | - | -
transformed Gibbs energy of reaction for ACOAD2f | ∆rG' for R_ACOAD2f + ∆rG' reverse coupling for R_ACOAD2f ⇌ ∆rG' forward coupling for R_ACOAD2f | cytosol | - | - | -
forward use variable for ACOAD2f | 1000 flux forward coupling for R_ACOAD2f → 1000 ∆rG' forward coupling for R_ACOAD2f + simultaneous use for R_ACOAD2f | cytosol | - | - | -
reverse use variable for ACOAD4f | 1000 flux reverse coupling for R_ACOAD4f → 1000 ∆rG' reverse coupling for R_ACOAD4f + simultaneous use for R_ACOAD4f | cytosol | - | - | -
transformed Gibbs energy of reaction for ACOAD4f | ∆rG' for R_ACOAD4f + ∆rG' reverse coupling for R_ACOAD4f ⇌ ∆rG' forward coupling for R_ACOAD4f | cytosol | - | - | -
forward use variable for ACOAD4f | 1000 flux forward coupling for R_ACOAD4f → 1000 ∆rG' forward coupling for R_ACOAD4f + simultaneous use for R_ACOAD4f | cytosol | - | - | -
reverse use variable for ACOAD6f | 1000 flux reverse coupling for R_ACOAD6f → 1000 ∆rG' reverse coupling for R_ACOAD6f + simultaneous use for R_ACOAD6f | cytosol | - | - | -
transformed Gibbs energy of reaction for ACOAD6f | ∆rG' for R_ACOAD6f + ∆rG' reverse coupling for R_ACOAD6f ⇌ ∆rG' forward coupling for R_ACOAD6f | cytosol | - | - | -
forward use variable for ACOAD6f | 1000 flux forward coupling for R_ACOAD6f → 1000 ∆rG' forward coupling for R_ACOAD6f + simultaneous use for R_ACOAD6f | cytosol | - | - | -
forward use variable for NADH16pp | 1000 flux forward coupling for R_NADH16pp → 1000 ∆rG' forward coupling for R_NADH16pp | cytosol | - | - | -
transformed Gibbs energy of reaction for NADH16pp | ∆rG' for R_NADH16pp ⇌ ∆rG' forward coupling for R_NADH16pp | cytosol | - | - | -
forward use variable for NADH18pp | 1000 flux forward coupling for R_NADH18pp → 1000 ∆rG' forward coupling for R_NADH18pp | cytosol | - | - | -
transformed Gibbs energy of reaction for NADH18pp | ∆rG' for R_NADH18pp ⇌ ∆rG' forward coupling for R_NADH18pp | cytosol | - | - | -
forward use variable for GLYBt2pp | 1000 flux forward coupling for R_GLYBt2pp → 1000 ∆rG' forward coupling for R_GLYBt2pp | cytosol | - | - | -
transformed Gibbs energy of reaction for GLYBt2pp | ∆rG' for R_GLYBt2pp ⇌ ∆rG' forward coupling for R_GLYBt2pp | cytosol | - | - | -
reverse use variable for 5DGLCNt2rpp | 1000 flux reverse coupling for R_5DGLCNt2rpp → 1000 ∆rG' reverse coupling for R_5DGLCNt2rpp + simultaneous use for R_5DGLCNt2rpp | cytosol | - | - | -
transformed Gibbs energy of reaction for 5DGLCNt2rpp | ∆rG' for R_5DGLCNt2rpp + ∆rG' reverse coupling for R_5DGLCNt2rpp ⇌ ∆rG' forward coupling for R_5DGLCNt2rpp | cytosol | - | - | -
forward use variable for 5DGLCNt2rpp | 1000 flux forward coupling for R_5DGLCNt2rpp → 1000 ∆rG' forward coupling for R_5DGLCNt2rpp + simultaneous use for R_5DGLCNt2rpp | cytosol | - | - | -
forward use variable for GALCTNt2pp | 1000 flux forward coupling for R_GALCTNt2pp → 1000 ∆rG' forward coupling for R_GALCTNt2pp | cytosol | - | - | -
transformed Gibbs energy of reaction for GALCTNt2pp | ∆rG' for R_GALCTNt2pp ⇌ ∆rG' forward coupling for R_GALCTNt2pp | cytosol | - | - | -
reverse use variable for GALCTNLtex | 1000 flux reverse coupling for R_GALCTNLtex → 1000 ∆rG' reverse coupling for R_GALCTNLtex + simultaneous use for R_GALCTNLtex | cytosol | - | - | -
transformed Gibbs energy of reaction for GALCTNLtex | ∆rG' for R_GALCTNLtex + ∆rG' reverse coupling for R_GALCTNLtex ⇌ ∆rG' forward coupling for R_GALCTNLtex | cytosol | - | - | -
forward use variable for GALCTNLtex | 1000 flux forward coupling for R_GALCTNLtex → 1000 ∆rG' forward coupling for R_GALCTNLtex + simultaneous use for R_GALCTNLtex | cytosol | - | - | -
forward use variable for DSERt2pp | 1000 flux forward coupling for R_DSERt2pp → 1000 ∆rG' forward coupling for R_DSERt2pp | cytosol | - | - | -
transformed Gibbs energy of reaction for DSERt2pp | ∆rG' for R_DSERt2pp ⇌ ∆rG' forward coupling for R_DSERt2pp | cytosol | - | - | -
forward use variable for LYSt3pp | 1000 flux forward coupling for R_LYSt3pp → 1000 ∆rG' forward coupling for R_LYSt3pp | cytosol | - | - | -
transformed Gibbs energy of reaction for LYSt3pp | ∆rG' for R_LYSt3pp ⇌ ∆rG' forward coupling for R_LYSt3pp | cytosol | - | - | -
forward use variable for KDUI | 1000 flux forward coupling for R_KDUI → 1000 ∆rG' forward coupling for R_KDUI | cytosol | - | - | -
forward use variable for OBTFL | 1000 flux forward coupling for R_OBTFL → 1000 ∆rG' forward coupling for R_OBTFL | cytosol | - | - | -
transformed Gibbs energy of reaction for OBTFL | ∆rG' for R_OBTFL ⇌ ∆rG' forward coupling for R_OBTFL | cytosol | - | - | -
forward use variable for NADH17pp | 1000 flux forward coupling for R_NADH17pp → 1000 ∆rG' forward coupling for R_NADH17pp | cytosol | - | - | -
transformed Gibbs energy of reaction for NADH17pp | ∆rG' for R_NADH17pp ⇌ ∆rG' forward coupling for R_NADH17pp | cytosol | - | - | -
forward use variable for BGLA1 | 1000 flux forward coupling for R_BGLA1 → 1000 ∆rG' forward coupling for R_BGLA1 | cytosol | - | - | -
transformed Gibbs energy of reaction for BGLA1 | ∆rG' for R_BGLA1 ⇌ ∆rG' forward coupling for R_BGLA1 | cytosol | - | - | -
forward use variable for THRt2pp | 1000 flux forward coupling for R_THRt2pp → 1000 ∆rG' forward coupling for R_THRt2pp | cytosol | - | - | -
transformed Gibbs energy of reaction for THRt2pp | ∆rG' for R_THRt2pp ⇌ ∆rG' forward coupling for R_THRt2pp | cytosol | - | - | -
forward use variable for ARGt3pp | 1000 flux forward coupling for R_ARGt3pp → 1000 ∆rG' forward coupling for R_ARGt3pp | cytosol | - | - | -
transformed Gibbs energy of reaction for ARGt3pp | ∆rG' for R_ARGt3pp ⇌ ∆rG' forward coupling for R_ARGt3pp | cytosol | - | - | -
reverse use variable for MALDtex | 1000 flux reverse coupling for R_MALDtex → 1000 ∆rG' reverse coupling for R_MALDtex + simultaneous use for R_MALDtex | cytosol | - | - | -
transformed Gibbs energy of reaction for MALDtex | ∆rG' for R_MALDtex + ∆rG' reverse coupling for R_MALDtex ⇌ ∆rG' forward coupling for R_MALDtex | cytosol | - | - | -
forward use variable for MALDtex | 1000 flux forward coupling for R_MALDtex → 1000 ∆rG' forward coupling for R_MALDtex + simultaneous use for R_MALDtex | cytosol | - | - | -
reverse use variable for OROTtex | 1000 flux reverse coupling for R_OROTtex → 1000 ∆rG' reverse coupling for R_OROTtex + simultaneous use for R_OROTtex | cytosol | - | - | -
transformed Gibbs energy of reaction for OROTtex | ∆rG' for R_OROTtex + ∆rG' reverse coupling for R_OROTtex ⇌ ∆rG' forward coupling for R_OROTtex | cytosol | - | - | -
forward use variable for OROTtex | 1000 flux forward coupling for R_OROTtex → 1000 ∆rG' forward coupling for R_OROTtex + simultaneous use for R_OROTtex | cytosol | - | - | -
forward use variable for GDPMNP | 1000 flux forward coupling for R_GDPMNP → 1000 ∆rG' forward coupling for R_GDPMNP | cytosol | - | - | -
transformed Gibbs energy of reaction for GDPMNP | ∆rG' for R_GDPMNP ⇌ ∆rG' forward coupling for R_GDPMNP | cytosol | - | - | -
forward use variable for OPHHX3 | 1000 flux forward coupling for R_OPHHX3 → 1000 ∆rG' forward coupling for R_OPHHX3 | cytosol | - | - | -
transformed Gibbs energy of reaction for OPHHX3 | ∆rG' for R_OPHHX3 ⇌ ∆rG' forward coupling for R_OPHHX3 | cytosol | - | - | -
forward use variable for AMMQLT8 | 1000 flux forward coupling for R_AMMQLT8 → 1000 ∆rG' forward coupling for R_AMMQLT8 | cytosol | - | - | -
transformed Gibbs energy of reaction for AMMQLT8 | ∆rG' for R_AMMQLT8 ⇌ ∆rG' forward coupling for R_AMMQLT8 | cytosol | - | - | -
forward use variable for OROTt2_2pp | 1000 flux forward coupling for R_OROTt2_2pp → 1000 ∆rG' forward coupling for R_OROTt2_2pp | cytosol | - | - | -
transformed Gibbs energy of reaction for OROTt2_2pp | ∆rG' for R_OROTt2_2pp ⇌ ∆rG' forward coupling for R_OROTt2_2pp | cytosol | - | - | -
forward use variable for MALDt2_2pp | 1000 flux forward coupling for R_MALDt2_2pp → 1000 ∆rG' forward coupling for R_MALDt2_2pp | cytosol | - | - | -
transformed Gibbs energy of reaction for MALDt2_2pp | ∆rG' for R_MALDt2_2pp ⇌ ∆rG' forward coupling for R_MALDt2_2pp | cytosol | - | - | -
forward use variable for CRNDCAL2 | 1000 flux forward coupling for R_CRNDCAL2 → 1000 ∆rG' forward coupling for R_CRNDCAL2 | cytosol | - | - | -
transformed Gibbs energy of reaction for CRNDCAL2 | ∆rG' for R_CRNDCAL2 ⇌ ∆rG' forward coupling for R_CRNDCAL2 | cytosol | - | - | -
reverse use variable for 5DGLCNtex | 1000 flux reverse coupling for R_5DGLCNtex → 1000 ∆rG' reverse coupling for R_5DGLCNtex + simultaneous use for R_5DGLCNtex | cytosol | - | - | -
transformed Gibbs energy of reaction for 5DGLCNtex | ∆rG' for R_5DGLCNtex + ∆rG' reverse coupling for R_5DGLCNtex ⇌ ∆rG' forward coupling for R_5DGLCNtex | cytosol | - | - | -
forward use variable for 5DGLCNtex | 1000 flux forward coupling for R_5DGLCNtex → 1000 ∆rG' forward coupling for R_5DGLCNtex + simultaneous use for R_5DGLCNtex | cytosol | - | - | -
forward use variable for DTARTD | 1000 flux forward coupling for R_DTARTD → 1000 ∆rG' forward coupling for R_DTARTD | cytosol | - | - | -
transformed Gibbs energy of reaction for DTARTD | ∆rG' for R_DTARTD ⇌ ∆rG' forward coupling for R_DTARTD | cytosol | - | - | -
forward use variable for CRNCAL2 | 1000 flux forward coupling for R_CRNCAL2 → 1000 ∆rG' forward coupling for R_CRNCAL2 | cytosol | - | - | -
transformed Gibbs energy of reaction for CRNCAL2 | ∆rG' for R_CRNCAL2 ⇌ ∆rG' forward coupling for R_CRNCAL2 | cytosol | - | - | -
forward use variable for CHLt2pp | 1000 flux forward coupling for R_CHLt2pp → 1000 ∆rG' forward coupling for R_CHLt2pp | cytosol | - | - | -
transformed Gibbs energy of reaction for CHLt2pp | ∆rG' for R_CHLt2pp ⇌ ∆rG' forward coupling for R_CHLt2pp | cytosol | - | - | -
forward use variable for PLIPA2E161pp | 1000 flux forward coupling for R_PLIPA2E161pp → 1000 ∆rG' forward coupling for R_PLIPA2E161pp | cytosol | - | - | -
transformed Gibbs energy of reaction for PLIPA2E161pp | ∆rG' for R_PLIPA2E161pp ⇌ ∆rG' forward coupling for R_PLIPA2E161pp | cytosol | - | - | -
reverse use variable for FRULYSE | 1000 flux reverse coupling for R_FRULYSE → 1000 ∆rG' reverse coupling for R_FRULYSE + simultaneous use for R_FRULYSE | cytosol | - | - | -
transformed Gibbs energy of reaction for FRULYSE | ∆rG' for R_FRULYSE + ∆rG' reverse coupling for R_FRULYSE ⇌ ∆rG' forward coupling for R_FRULYSE | cytosol | - | - | -
forward use variable for FRULYSE | 1000 flux forward coupling for R_FRULYSE → 1000 ∆rG' forward coupling for R_FRULYSE + simultaneous use for R_FRULYSE | cytosol | - | - | -
forward use variable for FRULYSt2pp | 1000 flux forward coupling for R_FRULYSt2pp → 1000 ∆rG' forward coupling for R_FRULYSt2pp | cytosol | - | - | -
transformed Gibbs energy of reaction for FRULYSt2pp | ∆rG' for R_FRULYSt2pp ⇌ ∆rG' forward coupling for R_FRULYSt2pp | cytosol | - | - | -
forward use variable for PLIPA2G120pp | 1000 flux forward coupling for R_PLIPA2G120pp → 1000 ∆rG' forward coupling for R_PLIPA2G120pp | cytosol | - | - | -
transformed Gibbs energy of reaction for PLIPA2G120pp | ∆rG' for R_PLIPA2G120pp ⇌ ∆rG' forward coupling for R_PLIPA2G120pp | cytosol | - | - | -
forward use variable for PLIPA2G180pp | 1000 flux forward coupling for R_PLIPA2G180pp → 1000 ∆rG' forward coupling for R_PLIPA2G180pp | cytosol | - | - | -
transformed Gibbs energy of reaction for PLIPA2G180pp | ∆rG' for R_PLIPA2G180pp ⇌ ∆rG' forward coupling for R_PLIPA2G180pp | cytosol | - | - | -
forward use variable for LPLIPAL1A161pp | 1000 flux forward coupling for R_LPLIPAL1A161pp → 1000 ∆rG' forward coupling for R_LPLIPAL1A161pp | cytosol | - | - | -
transformed Gibbs energy of reaction for LPLIPAL1A161pp | ∆rG' for R_LPLIPAL1A161pp ⇌ ∆rG' forward coupling for R_LPLIPAL1A161pp | cytosol | - | - | -
forward use variable for LPLIPAL1A160pp | 1000 flux forward coupling for R_LPLIPAL1A160pp → 1000 ∆rG' forward coupling for R_LPLIPAL1A160pp | cytosol | - | - | -
transformed Gibbs energy of reaction for LPLIPAL1A160pp | ∆rG' for R_LPLIPAL1A160pp ⇌ ∆rG' forward coupling for R_LPLIPAL1A160pp | cytosol | - | - | -
forward use variable for PSCLYSt2pp | 1000 flux forward coupling for R_PSCLYSt2pp → 1000 ∆rG' forward coupling for R_PSCLYSt2pp | cytosol | - | - | -
transformed Gibbs energy of reaction for PSCLYSt2pp | ∆rG' for R_PSCLYSt2pp ⇌ ∆rG' forward coupling for R_PSCLYSt2pp | cytosol | - | - | -
forward use variable for LYSt2pp | 1000 flux forward coupling for R_LYSt2pp → 1000 ∆rG' forward coupling for R_LYSt2pp | cytosol | - | - | -
transformed Gibbs energy of reaction for LYSt2pp | ∆rG' for R_LYSt2pp ⇌ ∆rG' forward coupling for R_LYSt2pp | cytosol | - | - | -
forward use variable for OXCDC | 1000 flux forward coupling for R_OXCDC → 1000 ∆rG' forward coupling for R_OXCDC | cytosol | - | - | -
transformed Gibbs energy of reaction for OXCDC | ∆rG' for R_OXCDC ⇌ ∆rG' forward coupling for R_OXCDC | cytosol | - | - | -
forward use variable for LPLIPAL2A140 | 1000 flux forward coupling for R_LPLIPAL2A140 → 1000 ∆rG' forward coupling for R_LPLIPAL2A140 | cytosol | - | - | -
transformed Gibbs energy of reaction for LPLIPAL2A140 | ∆rG' for R_LPLIPAL2A140 ⇌ ∆rG' forward coupling for R_LPLIPAL2A140 | cytosol | - | - | -
forward use variable for LPLIPAL2A160 | 1000 flux forward coupling for R_LPLIPAL2A160 → 1000 ∆rG' forward coupling for R_LPLIPAL2A160 | cytosol | - | - | -
transformed Gibbs energy of reaction for LPLIPAL2A160 | ∆rG' for R_LPLIPAL2A160 ⇌ ∆rG' forward coupling for R_LPLIPAL2A160 | cytosol | - | - | -
forward use variable for LPLIPAL2A161 | 1000 flux forward coupling for R_LPLIPAL2A161 → 1000 ∆rG' forward coupling for R_LPLIPAL2A161 | cytosol | - | - | -
transformed Gibbs energy of reaction for LPLIPAL2A161 | ∆rG' for R_LPLIPAL2A161 ⇌ ∆rG' forward coupling for R_LPLIPAL2A161 | cytosol | - | - | -
forward use variable for LPLIPAL2A180 | 1000 flux forward coupling for R_LPLIPAL2A180 → 1000 ∆rG' forward coupling for R_LPLIPAL2A180 | cytosol | - | - | -
transformed Gibbs energy of reaction for LPLIPAL2A180 | ∆rG' for R_LPLIPAL2A180 ⇌ ∆rG' forward coupling for R_LPLIPAL2A180 | cytosol | - | - | -
forward use variable for GLYt2pp | 1000 flux forward coupling for R_GLYt2pp → 1000 ∆rG' forward coupling for R_GLYt2pp | cytosol | - | - | -
transformed Gibbs energy of reaction for GLYt2pp | ∆rG' for R_GLYt2pp ⇌ ∆rG' forward coupling for R_GLYt2pp | cytosol | - | - | -
forward use variable for ALAt2pp | 1000 flux forward coupling for R_ALAt2pp → 1000 ∆rG' forward coupling for R_ALAt2pp | cytosol | - | - | -
transformed Gibbs energy of reaction for ALAt2pp | ∆rG' for R_ALAt2pp ⇌ ∆rG' forward coupling for R_ALAt2pp | cytosol | - | - | -
forward use variable for BALAt2pp | 1000 flux forward coupling for R_BALAt2pp → 1000 ∆rG' forward coupling for R_BALAt2pp | cytosol | - | - | -
transformed Gibbs energy of reaction for BALAt2pp | ∆rG' for R_BALAt2pp ⇌ ∆rG' forward coupling for R_BALAt2pp | cytosol | - | - | -
forward use variable for DALAt2pp | 1000 flux forward coupling for R_DALAt2pp → 1000 ∆rG' forward coupling for R_DALAt2pp | cytosol | - | - | -
transformed Gibbs energy of reaction for DALAt2pp | ∆rG' for R_DALAt2pp ⇌ ∆rG' forward coupling for R_DALAt2pp | cytosol | - | - | -
forward use variable for FE2tpp | 1000 flux forward coupling for R_FE2tpp → 1000 ∆rG' forward coupling for R_FE2tpp | cytosol | - | - | -
transformed Gibbs energy of reaction for FE2tpp | ∆rG' for R_FE2tpp ⇌ ∆rG' forward coupling for R_FE2tpp | cytosol | - | - | -
forward use variable for LPLIPAL2A181 | 1000 flux forward coupling for R_LPLIPAL2A181 → 1000 ∆rG' forward coupling for R_LPLIPAL2A181 | cytosol | - | - | -
transformed Gibbs energy of reaction for LPLIPAL2A181 | ∆rG' for R_LPLIPAL2A181 ⇌ ∆rG' forward coupling for R_LPLIPAL2A181 | cytosol | - | - | -
forward use variable for UM3PL | 1000 flux forward coupling for R_UM3PL → 1000 ∆rG' forward coupling for R_UM3PL | cytosol | - | - | -
transformed Gibbs energy of reaction for UM3PL | ∆rG' for R_UM3PL ⇌ ∆rG' forward coupling for R_UM3PL | cytosol | - | - | -
reverse use variable for 5MTRtex | 1000 flux reverse coupling for R_5MTRtex → 1000 ∆rG' reverse coupling for R_5MTRtex + simultaneous use for R_5MTRtex | cytosol | - | - | -
transformed Gibbs energy of reaction for 5MTRtex | ∆rG' for R_5MTRtex + ∆rG' reverse coupling for R_5MTRtex ⇌ ∆rG' forward coupling for R_5MTRtex | cytosol | - | - | -
forward use variable for 5MTRtex | 1000 flux forward coupling for R_5MTRtex → 1000 ∆rG' forward coupling for R_5MTRtex + simultaneous use for R_5MTRtex | cytosol | - | - | -
reverse use variable for PPAtex | 1000 flux reverse coupling for R_PPAtex → 1000 ∆rG' reverse coupling for R_PPAtex + simultaneous use for R_PPAtex | cytosol | - | - | -
transformed Gibbs energy of reaction for PPAtex | ∆rG' for R_PPAtex + ∆rG' reverse coupling for R_PPAtex ⇌ ∆rG' forward coupling for R_PPAtex | cytosol | - | - | -
forward use variable for PPAtex | 1000 flux forward coupling for R_PPAtex → 1000 ∆rG' forward coupling for R_PPAtex + simultaneous use for R_PPAtex | cytosol | - | - | -
forward use variable for GALCTNLt2pp | 1000 flux forward coupling for R_GALCTNLt2pp → 1000 ∆rG' forward coupling for R_GALCTNLt2pp | cytosol | - | - | -
transformed Gibbs energy of reaction for GALCTNLt2pp | ∆rG' for R_GALCTNLt2pp ⇌ ∆rG' forward coupling for R_GALCTNLt2pp | cytosol | - | - | -
forward use variable for GALCTLO | 1000 flux forward coupling for R_GALCTLO → 1000 ∆rG' forward coupling for R_GALCTLO | cytosol | - | - | -
transformed Gibbs energy of reaction for GALCTLO | ∆rG' for R_GALCTLO ⇌ ∆rG' forward coupling for R_GALCTLO | cytosol | - | - | -
forward use variable for THYMt3pp | 1000 flux forward coupling for R_THYMt3pp → 1000 ∆rG' forward coupling for R_THYMt3pp | cytosol | - | - | -
transformed Gibbs energy of reaction for THYMt3pp | ∆rG' for R_THYMt3pp ⇌ ∆rG' forward coupling for R_THYMt3pp | cytosol | - | - | -
reverse use variable for HACD8 | 1000 flux reverse coupling for R_HACD8 → 1000 ∆rG' reverse coupling for R_HACD8 + simultaneous use for R_HACD8 | cytosol | - | - | -
transformed Gibbs energy of reaction for HACD8 | ∆rG' for R_HACD8 + ∆rG' reverse coupling for R_HACD8 ⇌ ∆rG' forward coupling for R_HACD8 | cytosol | - | - | -
forward use variable for HACD8 | 1000 flux forward coupling for R_HACD8 → 1000 ∆rG' forward coupling for R_HACD8 + simultaneous use for R_HACD8 | cytosol | - | - | -
reverse use variable for CTECOAI8 | 1000 flux reverse coupling for R_CTECOAI8 → 1000 ∆rG' reverse coupling for R_CTECOAI8 + simultaneous use for R_CTECOAI8 | cytosol | - | - | -
transformed Gibbs energy of reaction for CTECOAI8 | ∆rG' for R_CTECOAI8 + ∆rG' reverse coupling for R_CTECOAI8 ⇌ ∆rG' forward coupling for R_CTECOAI8 | cytosol | - | - | -
forward use variable for CTECOAI8 | 1000 flux forward coupling for R_CTECOAI8 → 1000 ∆rG' forward coupling for R_CTECOAI8 + simultaneous use for R_CTECOAI8 | cytosol | - | - | -
reverse use variable for CTECOAI6 | 1000 flux reverse coupling for R_CTECOAI6 → 1000 ∆rG' reverse coupling for R_CTECOAI6 + simultaneous use for R_CTECOAI6 | cytosol | - | - | -
transformed Gibbs energy of reaction for CTECOAI6 | ∆rG' for R_CTECOAI6 + ∆rG' reverse coupling for R_CTECOAI6 ⇌ ∆rG' forward coupling for R_CTECOAI6 | cytosol | - | - | -
forward use variable for CTECOAI6 | 1000 flux forward coupling for R_CTECOAI6 → 1000 ∆rG' forward coupling for R_CTECOAI6 + simultaneous use for R_CTECOAI6 | cytosol | - | - | -
forward use variable for MTHTHFSs | 1000 flux forward coupling for R_MTHTHFSs → 1000 ∆rG' forward coupling for R_MTHTHFSs | cytosol | - | - | -
transformed Gibbs energy of reaction for MTHTHFSs | ∆rG' for R_MTHTHFSs ⇌ ∆rG' forward coupling for R_MTHTHFSs | cytosol | - | - | -
forward use variable for MALCOAMT | 1000 flux forward coupling for R_MALCOAMT → 1000 ∆rG' forward coupling for R_MALCOAMT | cytosol | - | - | -
transformed Gibbs energy of reaction for MALCOAMT | ∆rG' for R_MALCOAMT ⇌ ∆rG' forward coupling for R_MALCOAMT | cytosol | - | - | -
reverse use variable for PSCLYStex | 1000 flux reverse coupling for R_PSCLYStex → 1000 ∆rG' reverse coupling for R_PSCLYStex + simultaneous use for R_PSCLYStex | cytosol | - | - | -
transformed Gibbs energy of reaction for PSCLYStex | ∆rG' for R_PSCLYStex + ∆rG' reverse coupling for R_PSCLYStex ⇌ ∆rG' forward coupling for R_PSCLYStex | cytosol | - | - | -
forward use variable for PSCLYStex | 1000 flux forward coupling for R_PSCLYStex → 1000 ∆rG' forward coupling for R_PSCLYStex + simultaneous use for R_PSCLYStex | cytosol | - | - | -
reverse use variable for THYMtex | 1000 flux reverse coupling for R_THYMtex → 1000 ∆rG' reverse coupling for R_THYMtex + simultaneous use for R_THYMtex | cytosol | - | - | -
transformed Gibbs energy of reaction for THYMtex | ∆rG' for R_THYMtex + ∆rG' reverse coupling for R_THYMtex ⇌ ∆rG' forward coupling for R_THYMtex | cytosol | - | - | -
forward use variable for THYMtex | 1000 flux forward coupling for R_THYMtex → 1000 ∆rG' forward coupling for R_THYMtex + simultaneous use for R_THYMtex | cytosol | - | - | -
forward use variable for FE2t3pp | 1000 flux forward coupling for R_FE2t3pp → 1000 ∆rG' forward coupling for R_FE2t3pp | cytosol | - | - | -
transformed Gibbs energy of reaction for FE2t3pp | ∆rG' for R_FE2t3pp ⇌ ∆rG' forward coupling for R_FE2t3pp | cytosol | - | - | -
forward use variable for ETHAt2pp | 1000 flux forward coupling for R_ETHAt2pp → 1000 ∆rG' forward coupling for R_ETHAt2pp | cytosol | - | - | -
transformed Gibbs energy of reaction for ETHAt2pp | ∆rG' for R_ETHAt2pp ⇌ ∆rG' forward coupling for R_ETHAt2pp | cytosol | - | - | -
forward use variable for FE3abcpp | 1000 flux forward coupling for R_FE3abcpp → 1000 ∆rG' forward coupling for R_FE3abcpp | cytosol | - | - | -
transformed Gibbs energy of reaction for FE3abcpp | ∆rG' for R_FE3abcpp ⇌ ∆rG' forward coupling for R_FE3abcpp | cytosol | - | - | -
forward use variable for THRA | 1000 flux forward coupling for R_THRA → 1000 ∆rG' forward coupling for R_THRA | cytosol | - | - | -
transformed Gibbs energy of reaction for THRA | ∆rG' for R_THRA ⇌ ∆rG' forward coupling for R_THRA | cytosol | - | - | -
forward use variable for LIPAabctex | 1000 flux forward coupling for R_LIPAabctex → 1000 ∆rG' forward coupling for R_LIPAabctex | cytosol | - | - | -
transformed Gibbs energy of reaction for LIPAabctex | ∆rG' for R_LIPAabctex ⇌ ∆rG' forward coupling for R_LIPAabctex | cytosol | - | - | -
forward use variable for XYLK2 | 1000 flux forward coupling for R_XYLK2 → 1000 ∆rG' forward coupling for R_XYLK2 | cytosol | - | - | -
transformed Gibbs energy of reaction for XYLK2 | ∆rG' for R_XYLK2 ⇌ ∆rG' forward coupling for R_XYLK2 | cytosol | - | - | -
reverse use variable for LALADGLUtex | 1000 flux reverse coupling for R_LALADGLUtex → 1000 ∆rG' reverse coupling for R_LALADGLUtex + simultaneous use for R_LALADGLUtex | cytosol | - | - | -
transformed Gibbs energy of reaction for LALADGLUtex | ∆rG' for R_LALADGLUtex + ∆rG' reverse coupling for R_LALADGLUtex ⇌ ∆rG' forward coupling for R_LALADGLUtex | cytosol | - | - | -
forward use variable for LALADGLUtex | 1000 flux forward coupling for R_LALADGLUtex → 1000 ∆rG' forward coupling for R_LALADGLUtex + simultaneous use for R_LALADGLUtex | cytosol | - | - | -
reverse use variable for ACACT8r | 1000 flux reverse coupling for R_ACACT8r → 1000 ∆rG' reverse coupling for R_ACACT8r + simultaneous use for R_ACACT8r | cytosol | - | - | -
transformed Gibbs energy of reaction for ACACT8r | ∆rG' for R_ACACT8r + ∆rG' reverse coupling for R_ACACT8r ⇌ ∆rG' forward coupling for R_ACACT8r | cytosol | - | - | -
forward use variable for ACACT8r | 1000 flux forward coupling for R_ACACT8r → 1000 ∆rG' forward coupling for R_ACACT8r + simultaneous use for R_ACACT8r | cytosol | - | - | -
forward use variable for LALALGLUtpp | 1000 flux forward coupling for R_LALALGLUtpp → 1000 ∆rG' forward coupling for R_LALALGLUtpp | cytosol | - | - | -
transformed Gibbs energy of reaction for LALALGLUtpp | ∆rG' for R_LALALGLUtpp ⇌ ∆rG' forward coupling for R_LALALGLUtpp | cytosol | - | - | -
reverse use variable for CTECOAI7 | 1000 flux reverse coupling for R_CTECOAI7 → 1000 ∆rG' reverse coupling for R_CTECOAI7 + simultaneous use for R_CTECOAI7 | cytosol | - | - | -
transformed Gibbs energy of reaction for CTECOAI7 | ∆rG' for R_CTECOAI7 + ∆rG' reverse coupling for R_CTECOAI7 ⇌ ∆rG' forward coupling for R_CTECOAI7 | cytosol | - | - | -
forward use variable for CTECOAI7 | 1000 flux forward coupling for R_CTECOAI7 → 1000 ∆rG' forward coupling for R_CTECOAI7 + simultaneous use for R_CTECOAI7 | cytosol | - | - | -
forward use variable for CLIPAabctex | 1000 flux forward coupling for R_CLIPAabctex → 1000 ∆rG' forward coupling for R_CLIPAabctex | cytosol | - | - | -
transformed Gibbs energy of reaction for CLIPAabctex | ∆rG' for R_CLIPAabctex ⇌ ∆rG' forward coupling for R_CLIPAabctex | cytosol | - | - | -
forward use variable for 3AMACHYD | 1000 flux forward coupling for R_3AMACHYD → 1000 ∆rG' forward coupling for R_3AMACHYD | cytosol | - | - | -
transformed Gibbs energy of reaction for 3AMACHYD | ∆rG' for R_3AMACHYD ⇌ ∆rG' forward coupling for R_3AMACHYD | cytosol | - | - | -
forward use variable for K2L4Aabctex | 1000 flux forward coupling for R_K2L4Aabctex → 1000 ∆rG' forward coupling for R_K2L4Aabctex | cytosol | - | - | -
transformed Gibbs energy of reaction for K2L4Aabctex | ∆rG' for R_K2L4Aabctex ⇌ ∆rG' forward coupling for R_K2L4Aabctex | cytosol | - | - | -
forward use variable for FDH4pp | 1000 flux forward coupling for R_FDH4pp → 1000 ∆rG' forward coupling for R_FDH4pp | cytosol | - | - | -
transformed Gibbs energy of reaction for FDH4pp | ∆rG' for R_FDH4pp ⇌ ∆rG' forward coupling for R_FDH4pp | cytosol | - | - | -
forward use variable for FDH5pp | 1000 flux forward coupling for R_FDH5pp → 1000 ∆rG' forward coupling for R_FDH5pp | cytosol | - | - | -
transformed Gibbs energy of reaction for FDH5pp | ∆rG' for R_FDH5pp ⇌ ∆rG' forward coupling for R_FDH5pp | cytosol | - | - | -
forward use variable for APG3PAT140 | 1000 flux forward coupling for R_APG3PAT140 → 1000 ∆rG' forward coupling for R_APG3PAT140 | cytosol | - | - | -
transformed Gibbs energy of reaction for APG3PAT140 | ∆rG' for R_APG3PAT140 ⇌ ∆rG' forward coupling for R_APG3PAT140 | cytosol | - | - | -
forward use variable for LDGUNPD | 1000 flux forward coupling for R_LDGUNPD → 1000 ∆rG' forward coupling for R_LDGUNPD | cytosol | - | - | -
forward use variable for APG3PAT141 | 1000 flux forward coupling for R_APG3PAT141 → 1000 ∆rG' forward coupling for R_APG3PAT141 | cytosol | - | - | -
transformed Gibbs energy of reaction for APG3PAT141 | ∆rG' for R_APG3PAT141 ⇌ ∆rG' forward coupling for R_APG3PAT141 | cytosol | - | - | -
reverse use variable for 3HPPtex | 1000 flux reverse coupling for R_3HPPtex → 1000 ∆rG' reverse coupling for R_3HPPtex + simultaneous use for R_3HPPtex | cytosol | - | - | -